A KEGG organism pathway
Organism: Mannheimia haemolytica 89010807N (Prokaryotes > Bacteria > other Gammaproteobacteria > Mannheimia)
Derived from the reference map by orthology, which does not show that the pathway is active here.

[Reaction sequence 1]
Step 1: L-Glutamate => gamma-L-Glutamyl-L-cysteine. ATP + L-Glutamate + L-Cysteine <=> ADP + Orthophosphate + gamma-L-Glutamyl-L-cysteine (R00894, EC 6.3.2.2). Catalysed by glutamate---cysteine ligase: WC39_02100.
Step 2: gamma-L-Glutamyl-L-cysteine => Glutathione. ATP + gamma-L-Glutamyl-L-cysteine + Glycine <=> ADP + Orthophosphate + Glutathione (R00497, EC 6.3.2.3). Catalysed by glutamate---cysteine ligase / glutathione synthase: WC39_02100.

[Further reactions]
* 5-Oxoproline => L-Glutamate. ATP + 5-Oxoproline + 2 H2O <=> ADP + Orthophosphate + L-Glutamate (R00251, EC 3.5.2.9). Catalysed by 5-oxoprolinase (ATP-hydrolysing) subunit A: WC39_11405; 5-oxoprolinase (ATP-hydrolysing) subunit B: WC39_11395; 5-oxoprolinase (ATP-hydrolysing) subunit C: WC39_11400.
* NADPH + Glutathione disulfide => NADP+ + Glutathione. 2 Glutathione + NADP+ <=> Glutathione disulfide + NADPH + H+ (R00115, EC 1.8.1.7). Catalysed by glutathione reductase (NADPH): WC39_03825.
* Cys-Gly => Glycine + L-Cysteine. Cys-Gly + H2O <=> L-Cysteine + Glycine (R00899, EC 3.4.11.1, 3.4.11.2, 3.4.11.23, 3.4.13.-). Catalysed by leucyl aminopeptidase: WC39_04175; aminopeptidase N: pepN (WC39_11260); dipeptidase D: WC39_10270; PepB aminopeptidase: WC39_09505.
* RX + Glutathione => R-S-Glutathione. RX + Glutathione <=> Halide + R-S-Glutathione (R03522, EC 2.5.1.18). Catalysed by glutathione S-transferase: WC39_00800, WC39_04100.
* R-S-Cysteinylglycine => S-Substituted L-cysteine + Glycine. R-S-Cysteinylglycine + H2O <=> S-Substituted L-cysteine + Glycine (R04951, EC 3.4.11.1, 3.4.11.2, 3.4.11.23, 3.4.13.-). Catalysed by leucyl aminopeptidase: WC39_04175; aminopeptidase N: pepN; dipeptidase D: WC39_10270; PepB aminopeptidase: WC39_09505.
* Glutathione => Glutathione disulfide. 2 Glutathione + ROOH <=> Glutathione disulfide + H2O + ROH (R12578, EC 1.11.1.27). Catalysed by glutathione-dependent peroxiredoxin: WC39_12005.
* NADP+ => NADPH. Isocitrate + NADP+ <=> 2-Oxoglutarate + CO2 + NADPH + H+ (R00267, EC 1.1.1.42). Catalysed by isocitrate dehydrogenase: WC39_07010.
* NADP+ => NADPH. 6-Phospho-D-gluconate + NADP+ <=> D-Ribulose 5-phosphate + CO2 + NADPH + H+ (R01528, EC 1.1.1.44). Catalysed by 6-phosphogluconate dehydrogenase: WC39_02400.
* NADP+ => NADPH. beta-D-Glucose 6-phosphate + NADP+ <=> D-Glucono-1,5-lactone 6-phosphate + NADPH + H+ (R02736, EC 1.1.1.363, 1.1.1.49). Catalysed by glucose-6-phosphate 1-dehydrogenase: WC39_02380.

Name of this pathway: Glutathione metabolism - Mannheimia haemolytica 89010807N
KEGG pathway mhaq00480
Class: Metabolism > Metabolism of other amino acids
